# Biosynthesis of secondary metabolites - Caldicellulosiruptor acetigenus 6A (part 1 of 2)
KEGG pathway clc01110
Organism: Caldicellulosiruptor acetigenus 6A (Prokaryotes > Bacteria > other Bacillota > Caldicellulosiruptor)
Projected from a reference pathway through KEGG orthologs, so not all of it need apply to this organism.
Class: Pathway map

[Valine/isoleucine biosynthesis, pyruvate => valine / 2-oxobutanoate => isoleucine (module M00019, complete in this genome)]
1) Pyruvate <=> (S)-2-Acetolactate. (S)-2-Acetolactate + CO2 <=> 2 Pyruvate (R00226, EC 2.2.1.6). Catalysed by acetolactate synthase I/II/III large subunit: Calla_0902, Calla_1219; acetolactate synthase I/III small subunit: Calla_1218.
2) (S)-2-Acetolactate <=> 3-Hydroxy-3-methyl-2-oxobutanoic acid (R05071, EC 1.1.1.86). Catalysed by ketol-acid reductoisomerase: Calla_1217.
3) 3-Hydroxy-3-methyl-2-oxobutanoic acid <=> (R)-2,3-Dihydroxy-3-methylbutanoate. (R)-2,3-Dihydroxy-3-methylbutanoate + NADP+ <=> 3-Hydroxy-3-methyl-2-oxobutanoic acid + NADPH + H+ (R04440, EC 1.1.1.86). Catalysed by ketol-acid reductoisomerase: Calla_1217.
  Alternative to steps 2-3: (S)-2-Acetolactate => (R)-2,3-Dihydroxy-3-methylbutanoate. (R)-2,3-Dihydroxy-3-methylbutanoate + NADP+ <=> (S)-2-Acetolactate + NADPH + H+ (R04439, EC 1.1.1.86). Catalysed by ketol-acid reductoisomerase: Calla_1217.
4) (R)-2,3-Dihydroxy-3-methylbutanoate <=> 3-Methyl-2-oxobutanoic acid. (R)-2,3-Dihydroxy-3-methylbutanoate <=> 3-Methyl-2-oxobutanoic acid + H2O (R04441, EC 4.2.1.9). Catalysed by dihydroxy-acid dehydratase: Calla_0903.
5) 3-Methyl-2-oxobutanoic acid <=> L-Valine. L-Valine + 2-Oxoglutarate <=> 3-Methyl-2-oxobutanoic acid + L-Glutamate (R01214, EC 2.6.1.42). Catalysed by branched-chain amino acid aminotransferase: Calla_0904.
6) New starting compound: 2-Oxobutanoate <=> (S)-2-Aceto-2-hydroxybutanoate. Pyruvate + 2-Oxobutanoate <=> (S)-2-Aceto-2-hydroxybutanoate + CO2 (R08648, EC 2.2.1.6). Catalysed by acetolactate synthase I/II/III large subunit: Calla_0902, Calla_1219; acetolactate synthase I/III small subunit: Calla_1218.
7) (S)-2-Aceto-2-hydroxybutanoate <=> (R)-3-Hydroxy-3-methyl-2-oxopentanoate (R05069, EC 1.1.1.86). Catalysed by ketol-acid reductoisomerase: Calla_1217.
8) (R)-3-Hydroxy-3-methyl-2-oxopentanoate <=> (R)-2,3-Dihydroxy-3-methylpentanoate. (R)-2,3-Dihydroxy-3-methylpentanoate + NADP+ <=> (R)-3-Hydroxy-3-methyl-2-oxopentanoate + NADPH + H+ (R05068, EC 1.1.1.86). Catalysed by ketol-acid reductoisomerase: Calla_1217.
9) (R)-2,3-Dihydroxy-3-methylpentanoate <=> (S)-3-Methyl-2-oxopentanoic acid. (R)-2,3-Dihydroxy-3-methylpentanoate <=> (S)-3-Methyl-2-oxopentanoic acid + H2O (R05070, EC 4.2.1.9). Catalysed by dihydroxy-acid dehydratase: Calla_0903.
10) (S)-3-Methyl-2-oxopentanoic acid <=> L-Isoleucine. L-Isoleucine + 2-Oxoglutarate <=> (S)-3-Methyl-2-oxopentanoic acid + L-Glutamate (R02199, EC 2.6.1.42). Catalysed by branched-chain amino acid aminotransferase: Calla_0904.

[Lysine biosynthesis, DAP aminotransferase pathway, aspartate => lysine (module M00527, complete in this genome)]
1) L-Aspartate <=> 4-Phospho-L-aspartate. ATP + L-Aspartate <=> ADP + 4-Phospho-L-aspartate (R00480, EC 2.7.2.4). Catalysed by aspartate kinase: Calla_1594.
2) 4-Phospho-L-aspartate <=> L-Aspartate 4-semialdehyde. L-Aspartate 4-semialdehyde + Orthophosphate + NADP+ <=> 4-Phospho-L-aspartate + NADPH + H+ (R02291, EC 1.2.1.11). Catalysed by aspartate-semialdehyde dehydrogenase: Calla_0546.
3) L-Aspartate 4-semialdehyde <=> (2S,4S)-4-Hydroxy-2,3,4,5-tetrahydrodipicolinate. L-Aspartate 4-semialdehyde + Pyruvate <=> (2S,4S)-4-Hydroxy-2,3,4,5-tetrahydrodipicolinate + H2O (R10147, EC 4.3.3.7). Catalysed by 4-hydroxy-tetrahydrodipicolinate synthase: Calla_0545.
4) (2S,4S)-4-Hydroxy-2,3,4,5-tetrahydrodipicolinate <=> 2,3,4,5-Tetrahydrodipicolinate. 2,3,4,5-Tetrahydrodipicolinate + NAD+ + H2O <=> (2S,4S)-4-Hydroxy-2,3,4,5-tetrahydrodipicolinate + NADH + H+ (R04198, EC 1.17.1.8). Catalysed by 4-hydroxy-tetrahydrodipicolinate reductase: Calla_0544. Alternatively: 2,3,4,5-Tetrahydrodipicolinate + NADP+ + H2O <=> (2S,4S)-4-Hydroxy-2,3,4,5-tetrahydrodipicolinate + NADPH + H+ (R04199, EC 1.17.1.8). Catalysed by 4-hydroxy-tetrahydrodipicolinate reductase: Calla_0544.
5) 2,3,4,5-Tetrahydrodipicolinate <=> LL-2,6-Diaminoheptanedioate. LL-2,6-Diaminoheptanedioate + 2-Oxoglutarate <=> 2,3,4,5-Tetrahydrodipicolinate + L-Glutamate + H2O (R07613, EC 2.6.1.83). Catalysed by LL-diaminopimelate aminotransferase: Calla_1798.
6) LL-2,6-Diaminoheptanedioate <=> meso-2,6-Diaminoheptanedioate (R02735, EC 5.1.1.7). Catalysed by diaminopimelate epimerase: Calla_1891.
7) meso-2,6-Diaminoheptanedioate <=> L-Lysine. meso-2,6-Diaminoheptanedioate <=> L-Lysine + CO2 (R00451, EC 4.1.1.20). Catalysed by diaminopimelate decarboxylase: Calla_1324.

[Tryptophan biosynthesis, chorismate => tryptophan (module M00023, complete in this genome)]
1) Chorismate <=> Anthranilate. Chorismate + Ammonia <=> Anthranilate + Pyruvate + H2O (R00985, EC 4.1.3.27). Catalysed by anthranilate synthase component I: Calla_1109; anthranilate synthase component II: Calla_1108. Alternatively: Chorismate + L-Glutamine <=> Anthranilate + Pyruvate + L-Glutamate (R00986, EC 4.1.3.27). Catalysed by anthranilate synthase component I: Calla_1109; anthranilate synthase component II: Calla_1108.
2) Anthranilate <=> N-(5-Phospho-D-ribosyl)anthranilate. N-(5-Phospho-D-ribosyl)anthranilate + Diphosphate <=> Anthranilate + 5-Phospho-alpha-D-ribose 1-diphosphate (R01073, EC 2.4.2.18). Catalysed by anthranilate phosphoribosyltransferase: Calla_1107.
3) N-(5-Phospho-D-ribosyl)anthranilate <=> 1-(2-Carboxyphenylamino)-1-deoxy-D-ribulose 5-phosphate (R03509, EC 5.3.1.24). Catalysed by phosphoribosylanthranilate isomerase: Calla_1105.
4) 1-(2-Carboxyphenylamino)-1-deoxy-D-ribulose 5-phosphate <=> Indoleglycerol phosphate. 1-(2-Carboxyphenylamino)-1-deoxy-D-ribulose 5-phosphate <=> Indoleglycerol phosphate + CO2 + H2O (R03508, EC 4.1.1.48). Catalysed by indole-3-glycerol phosphate synthase: Calla_1106.
5) Indoleglycerol phosphate <=> L-Tryptophan. L-Serine + Indoleglycerol phosphate <=> L-Tryptophan + D-Glyceraldehyde 3-phosphate + H2O (R02722, EC 4.2.1.20). Catalysed by tryptophan synthase alpha chain: Calla_1103; tryptophan synthase beta chain: Calla_1104; tryptophan synthase beta chain: Calla_2360.

[Threonine biosynthesis, aspartate => homoserine => threonine (module M00018, complete in this genome)]
1) L-Aspartate <=> 4-Phospho-L-aspartate. Reaction R00480 (Calla_1594), as in step 1 of module M00527.
2) 4-Phospho-L-aspartate <=> L-Aspartate 4-semialdehyde. Reaction R02291 (Calla_0546), as in step 2 of module M00527.
3) L-Aspartate 4-semialdehyde <=> L-Homoserine. L-Homoserine + NAD+ <=> L-Aspartate 4-semialdehyde + NADH + H+ (R01773, EC 1.1.1.3). Catalysed by homoserine dehydrogenase: Calla_1592. Alternatively: L-Homoserine + NADP+ <=> L-Aspartate 4-semialdehyde + NADPH + H+ (R01775, EC 1.1.1.3). Catalysed by homoserine dehydrogenase: Calla_1592.
4) L-Homoserine <=> O-Phospho-L-homoserine. ATP + L-Homoserine <=> ADP + O-Phospho-L-homoserine (R01771, EC 2.7.1.39). Catalysed by homoserine kinase: Calla_1593.
5) O-Phospho-L-homoserine <=> L-Threonine. O-Phospho-L-homoserine + H2O <=> L-Threonine + Orthophosphate (R01466, EC 4.2.3.1). Catalysed by threonine synthase: Calla_1743.

[Leucine biosynthesis, 2-oxoisovalerate => 2-oxoisocaproate (module M00432, complete in this genome)]
1) 3-Methyl-2-oxobutanoic acid + Acetyl-CoA <=> alpha-Isopropylmalate. alpha-Isopropylmalate + CoA <=> Acetyl-CoA + 3-Methyl-2-oxobutanoic acid + H2O (R01213, EC 2.3.3.13). Catalysed by 2-isopropylmalate synthase: Calla_1214, Calla_1216.
2) alpha-Isopropylmalate <=> (2R,3S)-3-Isopropylmalate. alpha-Isopropylmalate <=> 2-Isopropylmaleate + H2O (R03968, EC 4.2.1.33). Catalysed by 3-isopropylmalate/(R)-2-methylmalate dehydratase large subunit: Calla_1872; 3-isopropylmalate/(R)-2-methylmalate dehydratase small subunit: Calla_1871. Then: (2R,3S)-3-Isopropylmalate <=> 2-Isopropylmaleate + H2O (R04001, EC 4.2.1.33). Catalysed by 3-isopropylmalate/(R)-2-methylmalate dehydratase large subunit: Calla_1872; 3-isopropylmalate/(R)-2-methylmalate dehydratase small subunit: Calla_1871.
3) (2R,3S)-3-Isopropylmalate => 4-Methyl-2-oxopentanoate. (2R,3S)-3-Isopropylmalate + NAD+ <=> (2S)-2-Isopropyl-3-oxosuccinate + NADH + H+ (R04426, EC 1.1.1.85). Catalysed by 3-isopropylmalate dehydrogenase: Calla_1870. Then: 4-Methyl-2-oxopentanoate + CO2 <=> (2S)-2-Isopropyl-3-oxosuccinate (R01652). Non-enzymatic.

[Cysteine biosynthesis, serine => cysteine (module M00021, complete in this genome)]
1) L-Serine <=> O-Acetyl-L-serine. L-Serine + Acetyl-CoA <=> O-Acetyl-L-serine + CoA (R00586, EC 2.3.1.30). Catalysed by serine O-acetyltransferase: Calla_0196.
2) O-Acetyl-L-serine + Hydrogen sulfide <=> L-Cysteine. O-Acetyl-L-serine + Hydrogen sulfide <=> L-Cysteine + Acetate (R00897, EC 2.5.1.47). Catalysed by cysteine synthase: Calla_1023.

[Histidine biosynthesis, PRPP => histidine (module M00026, partly present)]
1) 5-Phospho-alpha-D-ribose 1-diphosphate <=> 1-(5-Phospho-D-ribosyl)-ATP. 1-(5-Phospho-D-ribosyl)-ATP + Diphosphate <=> ATP + 5-Phospho-alpha-D-ribose 1-diphosphate (R01071, EC 2.4.2.17). Catalysed by ATP phosphoribosyltransferase: Calla_0849; ATP phosphoribosyltransferase regulatory subunit: Calla_0850.
2) 1-(5-Phospho-D-ribosyl)-ATP <=> Phosphoribosyl-AMP. 1-(5-Phospho-D-ribosyl)-ATP + H2O <=> Phosphoribosyl-AMP + Diphosphate (R04035, EC 3.6.1.31). Catalysed by phosphoribosyl-AMP cyclohydrolase / phosphoribosyl-ATP pyrophosphohydrolase: Calla_0842.
3) Phosphoribosyl-AMP <=> 5-(5-Phospho-D-ribosylaminoformimino)-1-(5-phosphoribosyl)-imidazole-4-carboxamide. Phosphoribosyl-AMP + H2O <=> 5-(5-Phospho-D-ribosylaminoformimino)-1-(5-phosphoribosyl)-imidazole-4-carboxamide (R04037, EC 3.5.4.19). Catalysed by phosphoribosyl-AMP cyclohydrolase / phosphoribosyl-ATP pyrophosphohydrolase: Calla_0842.
4) 5-(5-Phospho-D-ribosylaminoformimino)-1-(5-phosphoribosyl)-imidazole-4-carboxamide <=> N-(5'-Phospho-D-1'-ribulosylformimino)-5-amino-1-(5''-phospho-D-ribosyl)-4-imidazolecarboxamide (R04640, EC 5.3.1.16). Catalysed by phosphoribosylformimino-5-aminoimidazole carboxamide ribotide isomerase: Calla_0844.
5) N-(5'-Phospho-D-1'-ribulosylformimino)-5-amino-1-(5''-phospho-D-ribosyl)-4-imidazolecarboxamide <=> D-erythro-1-(Imidazol-4-yl)glycerol 3-phosphate. N-(5'-Phospho-D-1'-ribulosylformimino)-5-amino-1-(5''-phospho-D-ribosyl)-4-imidazolecarboxamide + L-Glutamine <=> D-erythro-1-(Imidazol-4-yl)glycerol 3-phosphate + 1-(5'-Phosphoribosyl)-5-amino-4-imidazolecarboxamide + L-Glutamate (R04558, EC 4.3.2.10). Catalysed by imidazole glycerol-phosphate synthase subunit HisF: Calla_0843; imidazole glycerol-phosphate synthase subunit HisH: Calla_0845.
6) D-erythro-1-(Imidazol-4-yl)glycerol 3-phosphate <=> 3-(Imidazol-4-yl)-2-oxopropyl phosphate. Reaction R03457. No gene is listed for this step.
7) 3-(Imidazol-4-yl)-2-oxopropyl phosphate <=> L-Histidinol phosphate. L-Histidinol phosphate + 2-Oxoglutarate <=> 3-(Imidazol-4-yl)-2-oxopropyl phosphate + L-Glutamate (R03243, EC 2.6.1.9). Catalysed by histidinol-phosphate aminotransferase: Calla_0847, Calla_1268.
8) L-Histidinol phosphate <=> L-Histidinol. L-Histidinol phosphate + H2O <=> L-Histidinol + Orthophosphate (R03013, EC 3.1.3.15). Catalysed by histidinol-phosphatase (PHP family): Calla_1124.
9) L-Histidinol <=> L-Histidinal. L-Histidinol + NAD+ <=> L-Histidinal + NADH + H+ (R03012, EC 1.1.1.23). Catalysed by histidinol dehydrogenase: Calla_0848.
10) L-Histidinal <=> L-Histidine. L-Histidinal + H2O + NAD+ <=> L-Histidine + NADH + H+ (R01163, EC 1.1.1.23). Catalysed by histidinol dehydrogenase: Calla_0848.

[Riboflavin biosynthesis, plants and bacteria, GTP => riboflavin/FMN/FAD (module M00125, partly present)]
1) GTP <=> 2,5-Diamino-6-(5-phospho-D-ribosylamino)pyrimidin-4(3H)-one. GTP + 4 H2O <=> Formate + 2,5-Diamino-6-(5-phospho-D-ribosylamino)pyrimidin-4(3H)-one + 2 Orthophosphate (R00425, EC 3.5.4.25). Catalysed by 3,4-dihydroxy 2-butanone 4-phosphate synthase / GTP cyclohydrolase II: Calla_0329.
2) 2,5-Diamino-6-(5-phospho-D-ribosylamino)pyrimidin-4(3H)-one <=> 5-Amino-6-(5'-phosphoribosylamino)uracil. 2,5-Diamino-6-(5-phospho-D-ribosylamino)pyrimidin-4(3H)-one + H2O <=> 5-Amino-6-(5'-phosphoribosylamino)uracil + Ammonia (R03459, EC 3.5.4.26). Catalysed by diaminohydroxyphosphoribosylaminopyrimidine deaminase / 5-amino-6-(5-phosphoribosylamino)uracil reductase: Calla_0331.
3) 5-Amino-6-(5'-phosphoribosylamino)uracil <=> 5-Amino-6-(5'-phospho-D-ribitylamino)uracil. 5-Amino-6-(5'-phospho-D-ribitylamino)uracil + NADP+ <=> 5-Amino-6-(5'-phosphoribosylamino)uracil + NADPH + H+ (R03458, EC 1.1.1.193). Catalysed by diaminohydroxyphosphoribosylaminopyrimidine deaminase / 5-amino-6-(5-phosphoribosylamino)uracil reductase: Calla_0331.
4) 5-Amino-6-(5'-phospho-D-ribitylamino)uracil <=> 5-Amino-6-(1-D-ribitylamino)uracil. Reaction R07280. No gene is listed for this step.
5) New starting compound: D-Ribulose 5-phosphate <=> L-3,4-Dihydroxybutan-2-one 4-phosphate. D-Ribulose 5-phosphate <=> L-3,4-Dihydroxybutan-2-one 4-phosphate + Formate (R07281, EC 4.1.99.12). Catalysed by 3,4-dihydroxy 2-butanone 4-phosphate synthase / GTP cyclohydrolase II: Calla_0329.
6) 5-Amino-6-(1-D-ribitylamino)uracil + L-3,4-Dihydroxybutan-2-one 4-phosphate <=> 6,7-Dimethyl-8-(D-ribityl)lumazine. 5-Amino-6-(1-D-ribitylamino)uracil + L-3,4-Dihydroxybutan-2-one 4-phosphate <=> 6,7-Dimethyl-8-(D-ribityl)lumazine + 2 H2O + Orthophosphate (R04457, EC 2.5.1.78). Catalysed by 6,7-dimethyl-8-ribityllumazine synthase: Calla_0328.
7) 6,7-Dimethyl-8-(D-ribityl)lumazine <=> Riboflavin. 2 6,7-Dimethyl-8-(D-ribityl)lumazine <=> Riboflavin + 5-Amino-6-(1-D-ribitylamino)uracil (R00066, EC 2.5.1.9). Catalysed by riboflavin synthase: Calla_0330.
8) Riboflavin <=> FMN. ATP + Riboflavin <=> ADP + FMN (R00549, EC 2.7.1.26). Catalysed by riboflavin kinase / FMN adenylyltransferase: Calla_0472.
9) FMN <=> FAD. ATP + FMN <=> Diphosphate + FAD (R00161, EC 2.7.7.2). Catalysed by riboflavin kinase / FMN adenylyltransferase: Calla_0472.

[C5 isoprenoid biosynthesis, non-mevalonate pathway (module M00096, partly present)]
1) D-Glyceraldehyde 3-phosphate + Pyruvate <=> 1-Deoxy-D-xylulose 5-phosphate. Pyruvate + D-Glyceraldehyde 3-phosphate <=> 1-Deoxy-D-xylulose 5-phosphate + CO2 (R05636, EC 2.2.1.7). Catalysed by 1-deoxy-D-xylulose-5-phosphate synthase: Calla_0676.
2) 1-Deoxy-D-xylulose 5-phosphate <=> 2-C-Methyl-D-erythritol 4-phosphate. 2-C-Methyl-D-erythritol 4-phosphate + NADP+ <=> 1-Deoxy-D-xylulose 5-phosphate + NADPH + H+ (R05688, EC 1.1.1.267). Catalysed by 1-deoxy-D-xylulose-5-phosphate reductoisomerase: Calla_1470.
3) 2-C-Methyl-D-erythritol 4-phosphate <=> 4-(Cytidine 5'-diphospho)-2-C-methyl-D-erythritol. 2-C-Methyl-D-erythritol 4-phosphate + CTP <=> 4-(Cytidine 5'-diphospho)-2-C-methyl-D-erythritol + Diphosphate (R05633, EC 2.7.7.60). Catalysed by 2-C-methyl-D-erythritol 4-phosphate cytidylyltransferase: Calla_0940.
4) 4-(Cytidine 5'-diphospho)-2-C-methyl-D-erythritol <=> 2-Phospho-4-(cytidine 5'-diphospho)-2-C-methyl-D-erythritol. 4-(Cytidine 5'-diphospho)-2-C-methyl-D-erythritol + ATP <=> 2-Phospho-4-(cytidine 5'-diphospho)-2-C-methyl-D-erythritol + ADP (R05634, EC 2.7.1.148). Catalysed by 4-diphosphocytidyl-2-C-methyl-D-erythritol kinase: Calla_0956.
5) 2-Phospho-4-(cytidine 5'-diphospho)-2-C-methyl-D-erythritol <=> 2-C-Methyl-D-erythritol 2,4-cyclodiphosphate. 2-Phospho-4-(cytidine 5'-diphospho)-2-C-methyl-D-erythritol <=> 2-C-Methyl-D-erythritol 2,4-cyclodiphosphate + CMP (R05637, EC 4.6.1.12). Catalysed by 2-C-methyl-D-erythritol 2,4-cyclodiphosphate synthase: Calla_0548.
6) 2-C-Methyl-D-erythritol 2,4-cyclodiphosphate <=> 1-Hydroxy-2-methyl-2-butenyl 4-diphosphate. 2-C-Methyl-D-erythritol 2,4-cyclodiphosphate + 2 Reduced ferredoxin <=> 1-Hydroxy-2-methyl-2-butenyl 4-diphosphate + H2O + 2 Oxidized ferredoxin (R08689, EC 1.17.7.1). Catalysed by (E)-4-hydroxy-3-methylbut-2-enyl-diphosphate synthase: Calla_1468. Alternatively: 1-Hydroxy-2-methyl-2-butenyl 4-diphosphate + H2O + Oxidized flavodoxin <=> 2-C-Methyl-D-erythritol 2,4-cyclodiphosphate + Reduced flavodoxin (R10859, EC 1.17.7.3). Catalysed by (E)-4-hydroxy-3-methylbut-2-enyl-diphosphate synthase: Calla_1468.
7) 1-Hydroxy-2-methyl-2-butenyl 4-diphosphate <=> Isopentenyl diphosphate. 1-Hydroxy-2-methyl-2-butenyl 4-diphosphate + 2 Reduced ferredoxin + 2 H+ <=> Isopentenyl diphosphate + 2 Oxidized ferredoxin + H2O (R05884, EC 1.17.7.4). Catalysed by 4-hydroxy-3-methylbut-2-en-1-yl diphosphate reductase: Calla_0715.
8) Isopentenyl diphosphate <=> Dimethylallyl diphosphate. Reaction R01123. No gene is listed for this step.

[Shikimate pathway, phosphoenolpyruvate + erythrose-4P => chorismate (module M00022, partly present)]
1) Phosphoenolpyruvate + D-Erythrose 4-phosphate <=> 2-Dehydro-3-deoxy-D-arabino-heptonate 7-phosphate. Phosphoenolpyruvate + D-Erythrose 4-phosphate + H2O <=> 2-Dehydro-3-deoxy-D-arabino-heptonate 7-phosphate + Orthophosphate (R01826, EC 2.5.1.54). Catalysed by 3-deoxy-7-phosphoheptulonate synthase: Calla_1269.
2) 2-Dehydro-3-deoxy-D-arabino-heptonate 7-phosphate <=> 3-Dehydroquinate. 2-Dehydro-3-deoxy-D-arabino-heptonate 7-phosphate <=> 3-Dehydroquinate + Orthophosphate (R03083, EC 4.2.3.4). Catalysed by 3-dehydroquinate synthase: Calla_0738.
3) 3-Dehydroquinate <=> 3-Dehydroshikimate. 3-Dehydroquinate <=> 3-Dehydroshikimate + H2O (R03084, EC 4.2.1.10). Catalysed by 3-dehydroquinate dehydratase II: Calla_1111.
4) 3-Dehydroshikimate <=> Shikimate. Reaction R02413. No gene is listed for this step.
5) Shikimate <=> Shikimate 3-phosphate. ATP + Shikimate <=> ADP + Shikimate 3-phosphate (R02412, EC 2.7.1.71). Catalysed by shikimate kinase: Calla_1113.
6) Shikimate 3-phosphate <=> 5-O-(1-Carboxyvinyl)-3-phosphoshikimate. Phosphoenolpyruvate + Shikimate 3-phosphate <=> Orthophosphate + 5-O-(1-Carboxyvinyl)-3-phosphoshikimate (R03460, EC 2.5.1.19). Catalysed by 3-phosphoshikimate 1-carboxyvinyltransferase: Calla_1271.
7) 5-O-(1-Carboxyvinyl)-3-phosphoshikimate <=> Chorismate. 5-O-(1-Carboxyvinyl)-3-phosphoshikimate <=> Chorismate + Orthophosphate (R01714, EC 4.2.3.5). Catalysed by chorismate synthase: Calla_0667.

[Ornithine-ammonia cycle (module M00978, partly present)]
1) Ammonia <=> L-Glutamine. ATP + L-Glutamate + Ammonia <=> ADP + Orthophosphate + L-Glutamine (R00253, EC 6.3.1.2). Catalysed by glutamine synthetase: Calla_1755.
2) L-Glutamine <=> Carbamoyl phosphate. 2 ATP + L-Glutamine + HCO3- + H2O <=> 2 ADP + Orthophosphate + L-Glutamate + Carbamoyl phosphate (R00575, EC 6.3.5.5). Catalysed by carbamoyl-phosphate synthase large subunit: Calla_0758, Calla_0959; carbamoyl-phosphate synthase small subunit: Calla_0958.
3) Carbamoyl phosphate <=> L-Citrulline. Carbamoyl phosphate + L-Ornithine <=> Orthophosphate + L-Citrulline (R01398, EC 2.1.3.3). Catalysed by ornithine carbamoyltransferase: Calla_0960.
4) L-Citrulline <=> N-(L-Arginino)succinate. ATP + L-Citrulline + L-Aspartate <=> AMP + Diphosphate + N-(L-Arginino)succinate (R01954, EC 6.3.4.5). Catalysed by argininosuccinate synthase: Calla_0638.
5) N-(L-Arginino)succinate <=> L-Arginine. N-(L-Arginino)succinate <=> Fumarate + L-Arginine (R01086, EC 4.3.2.1). Catalysed by argininosuccinate lyase: Calla_0637.
6) L-Arginine <=> CO2 + Ammonia. Reaction R13308. No gene is listed for this step.

[Pantothenate biosynthesis, valine/L-aspartate => pantothenate (module M00119, partly present)]
1) L-Valine <=> 3-Methyl-2-oxobutanoic acid. Reaction R01214 (Calla_0904), as in step 5 of module M00019.
2) 3-Methyl-2-oxobutanoic acid <=> 2-Dehydropantoate. 5,10-Methylenetetrahydrofolate + 3-Methyl-2-oxobutanoic acid + H2O <=> Tetrahydrofolate + 2-Dehydropantoate (R01226, EC 2.1.2.11). Catalysed by 3-methyl-2-oxobutanoate hydroxymethyltransferase: Calla_1609.
3) 2-Dehydropantoate <=> (R)-Pantoate. Reaction R02472. No gene is listed for this step.
4) New starting compound: L-Aspartate <=> beta-Alanine. L-Aspartate <=> beta-Alanine + CO2 (R00489, EC 4.1.1.11). Catalysed by aspartate 1-decarboxylase: Calla_1607.
5) (R)-Pantoate + beta-Alanine <=> Pantothenate. ATP + (R)-Pantoate + beta-Alanine <=> AMP + Diphosphate + Pantothenate (R02473, EC 6.3.2.1). Catalysed by pantoate--beta-alanine ligase: Calla_1608.

[Phenylalanine biosynthesis, chorismate => phenylpyruvate => phenylalanine (module M00024, partly present)]
1) Chorismate <=> Prephenate (R01715, EC 5.4.99.5). Catalysed by chorismate mutase: Calla_0712; chorismate mutase: Calla_1591.
2) Prephenate <=> Phenylpyruvate. Prephenate <=> Phenylpyruvate + H2O + CO2 (R01373, EC 4.2.1.51). Catalysed by prephenate dehydratase: Calla_1718.
3) Phenylpyruvate <=> L-Phenylalanine. L-Phenylalanine + 2-Oxoglutarate <=> Phenylpyruvate + L-Glutamate (R00694, EC 2.6.1.1, 2.6.1.9). Catalysed by aspartate aminotransferase: Calla_0540; histidinol-phosphate aminotransferase: Calla_0847, Calla_1268.

[C10-C20 isoprenoid biosynthesis, bacteria (module M00364, partly present)]
1) Dimethylallyl diphosphate + Isopentenyl diphosphate <=> Geranyl diphosphate. Dimethylallyl diphosphate + Isopentenyl diphosphate <=> Diphosphate + Geranyl diphosphate (R01658, EC 2.5.1.1). Catalysed by geranylgeranyl diphosphate synthase, type II: Calla_0420.
2) Geranyl diphosphate + Isopentenyl diphosphate <=> trans,trans-Farnesyl diphosphate. Geranyl diphosphate + Isopentenyl diphosphate <=> Diphosphate + trans,trans-Farnesyl diphosphate (R02003, EC 2.5.1.10). Catalysed by geranylgeranyl diphosphate synthase, type II: Calla_0420.
3) trans,trans-Farnesyl diphosphate + Isopentenyl diphosphate <=> Geranylgeranyl diphosphate. trans,trans-Farnesyl diphosphate + Isopentenyl diphosphate <=> Diphosphate + Geranylgeranyl diphosphate (R02061, EC 2.5.1.29). Catalysed by geranylgeranyl diphosphate synthase, type II: Calla_0420.

[Trehalose biosynthesis, D-glucose-1P => trehalose (module M00565, partly present)]
1) D-Glucose 1-phosphate <=> ADP-glucose. ATP + D-Glucose 1-phosphate <=> Diphosphate + ADP-glucose (R00948, EC 2.7.7.27). Catalysed by glucose-1-phosphate adenylyltransferase: Calla_0322, Calla_0323.
2) ADP-glucose <=> Amylose. ADP-glucose + Amylose <=> ADP + Amylose (R02421, EC 2.4.1.21). Catalysed by starch synthase: Calla_0321.
3) Amylose <=> Starch (R02110, EC 2.4.1.18). Catalysed by 1,4-alpha-glucan branching enzyme: Calla_0324.
4) Starch <=> Maltodextrin. Reaction R11261. No gene is listed for this step.
5) Maltodextrin <=> 1-alpha-D-[(1->4)-alpha-D-Glucosyl](n-1)-alpha-D-glucopyranoside. Reaction R01824. No gene is listed for this step.
6) 1-alpha-D-[(1->4)-alpha-D-Glucosyl](n-1)-alpha-D-glucopyranoside <=> alpha,alpha-Trehalose. Reaction R11256. No gene is listed for this step.

[dTDP-L-Rha biosynthesis, Glc-1P => dTDP-L-Rha (module M00793, partly present)]
1) D-Glucose 1-phosphate <=> dTDP-glucose. dTTP + D-Glucose 1-phosphate <=> Diphosphate + dTDP-glucose (R02328, EC 2.7.7.24). Catalysed by glucose-1-phosphate thymidylyltransferase: Calla_2334.
2) dTDP-glucose <=> dTDP-4-oxo-6-deoxy-D-glucose. dTDP-glucose <=> dTDP-4-oxo-6-deoxy-D-glucose + H2O (R06513, EC 4.2.1.46). Catalysed by dTDP-glucose 4,6-dehydratase: Calla_2330.
3) dTDP-4-oxo-6-deoxy-D-glucose <=> dTDP-4-dehydro-beta-L-rhamnose (R06514, EC 5.1.3.13). Catalysed by dTDP-4-dehydrorhamnose 3,5-epimerase: Calla_2333.
4) dTDP-4-dehydro-beta-L-rhamnose <=> dTDP-L-rhamnose. Reaction R02777. No gene is listed for this step.

[Further reactions]
  L-Glutamate <=> L-Glutamyl-tRNA(Glu). tRNA(Glu) + L-Glutamate + ATP <=> L-Glutamyl-tRNA(Glu) + Diphosphate + AMP (R05578, EC 6.1.1.17). Catalysed by glutamyl-tRNA synthetase: Calla_1390.
  Uroporphyrinogen III <=> Coproporphyrinogen III. Uroporphyrinogen III <=> Coproporphyrinogen III + 4 CO2 (R03197, EC 4.1.1.37). Catalysed by uroporphyrinogen decarboxylase: Calla_1265.
  Glycine <=> L-Serine. 5,10-Methylenetetrahydrofolate + Glycine + H2O <=> Tetrahydrofolate + L-Serine (R00945, EC 2.1.2.1). Catalysed by glycine hydroxymethyltransferase: Calla_0477.
  Hydroxypyruvate <=> D-Glycerate. D-Glycerate + NAD+ <=> Hydroxypyruvate + NADH + H+ (R01388, EC 1.1.1.26). Catalysed by glyoxylate reductase: Calla_0043, Calla_0373.
  D-Fructose 6-phosphate <=> D-Mannose 6-phosphate. D-Mannose 6-phosphate <=> D-Fructose 6-phosphate (R00772, EC 5.3.1.8). Catalysed by glucose/mannose-6-phosphate isomerase: Calla_1780.
  D-Mannose 6-phosphate <=> D-Mannose 1-phosphate (R01818, EC 5.4.2.8). Catalysed by mannose-1-phosphate guanylyltransferase / phosphomannomutase: Calla_2119.
  D-Mannose 1-phosphate <=> GDP-mannose. GTP + D-Mannose 1-phosphate <=> Diphosphate + GDP-mannose (R00885, EC 2.7.7.13). Catalysed by mannose-1-phosphate guanylyltransferase: Calla_0841, Calla_2018; mannose-1-phosphate guanylyltransferase / phosphomannomutase: Calla_2119.
  Anthraniloyl-CoA <=> 2-Methylquinolin-4-ol. Anthraniloyl-CoA + 2 Malonyl-CoA <=> 2-Methylquinolin-4-ol + 3 CO2 + 3 CoA (R12049, EC 2.3.1.-). Catalysed by acyl carrier protein: Calla_0569.
